One subsystem of Lactobacillus salivarius NIAS840 (Tjmoutinho/Lactobacillus), a genome-scale metabolic model of Ligilactobacillus salivarius NIAS840: 7 reactions and 4 genes.
The model file names no subsystems; reactions are grouped by the subsystem or pathway that their identifiers have in BiGG, VMH, KEGG or MetaCyc, so a group may be only a fragment of its pathway.

1. N6-Acetyl-LL-2,6-diaminoheptanedioate amidohydrolase, EC 3.5.1.47
   H2O + N-acetyl-LL-2,6-diaminopimelate <-> Acetate + LL-2,6-Diaminopimelate  (cytosol)
   Genes: 1029822_._3_._peg_._873

2. LL-2,6-Diaminoheptanedioate 2-epimerase, EC 5.1.1.7
   LL-2,6-Diaminopimelate <-> meso-2,6-Diaminopimelate  (cytosol)
   Genes: 1029822_._3_._peg_._1233

3. meso-2,6-diaminoheptanedioate carboxy-lyase (L-lysine-forming), EC 4.1.1.20
   H+ + meso-2,6-Diaminopimelate <-> CO2 + L-Lysine  (cytosol)
   Genes: 1029822_._3_._peg_._1340

4. UDP-N-acetylmuramoyl-L-alanyl-D-glutamate:(L)-meso-2,6-diaminoheptanedioate gamma-ligase (ADP-forming), EC 6.3.2.13
   ATP + meso-2,6-Diaminopimelate + UDP-N-acetylmuramoyl-L-alanyl-D-glutamate -> ADP + Phosphate + H+ + UDP-N-acetylmuramoyl-L-alanyl-D-gamma-glutamyl-meso-2-6-diaminopimelate  (cytosol)

5. UDP-N-acetylmuramoyl-L-alanyl-D-glutamyl-meso-2,6-diaminoheptanedioate:D-alanyl-D-alanine ligase(ADP-forming), EC 6.3.2.10, 6.3.2.15
   ATP + Ala-Ala + UDP-N-acetylmuramoyl-L-alanyl-D-gamma-glutamyl-meso-2-6-diaminopimelate -> ADP + Phosphate + H+ + UDP-N-acetylmuramoyl-L-alanyl-D-glutamyl-6-carboxy-L-lysyl-D-alanyl- D-alanine  (cytosol)

6. rxn03012, EC 3.5.99.-
   L-2-Amino-6-oxopimelate -> H2O + H+ + tetrahydrodipicolinate  (cytosol)

7. Acetyl-CoA:L-2,3,4,5-tetrahydrodipicolinate N2-acetyltransferase, EC 2.3.1.89
   H2O + Acetyl-CoA + tetrahydrodipicolinate <-> CoA + L-2-Acetamido-6-oxopimelate  (cytosol)
   Genes: 1029822_._3_._peg_._872

Genes: 1029822_._3_._peg_._872, 1029822_._3_._peg_._1233, 1029822_._3_._peg_._873, 1029822_._3_._peg_._1340

Subsystem: Lysine biosynthesis